A KEGG organism pathway
Organism: Escherichia coli O44:H18 042 (EAEC) (Prokaryotes > Bacteria > Enterobacteria > Escherichia)
Projected from a reference pathway through KEGG orthologs, so not all of it need apply to this organism.

[Reaction sequence 1 (genes listed for only part of it)]
Step 1: D-Glucose 1-phosphate => dTDP-glucose. dTTP + D-Glucose 1-phosphate <=> Diphosphate + dTDP-glucose (R02328, EC 2.7.7.24). Catalysed by glucose-1-phosphate thymidylyltransferase: rffH (EC042_4166).
Step 2: dTDP-glucose => dTDP-4-oxo-6-deoxy-D-glucose. dTDP-glucose <=> dTDP-4-oxo-6-deoxy-D-glucose + H2O (R06513, EC 4.2.1.46). Catalysed by dTDP-glucose 4,6-dehydratase: rffG (EC042_4165).
Step 3: dTDP-4-oxo-6-deoxy-D-glucose => dTDP-4-dehydro-beta-L-rhamnose. Reaction R06514. No gene is listed for this step.
Step 4: dTDP-4-dehydro-beta-L-rhamnose => dTDP-L-rhamnose. Reaction R02777. No gene is listed for this step.

[Further reactions]
D-Glucose 1-phosphate <=> D-Glucose 6-phosphate (R08639, EC 5.4.2.2). Catalysed by phosphoglucomutase: pgm (EC042_0716).
1D-myo-Inositol 3-phosphate => myo-Inositol. 1D-myo-Inositol 3-phosphate + H2O <=> myo-Inositol + Orthophosphate (R01187, EC 3.1.3.25). Catalysed by myo-inositol-1(or 4)-monophosphatase: suhB (EC042_2737).
D-Glucose => D-Glucose 6-phosphate. ATP + D-Glucose <=> ADP + D-Glucose 6-phosphate (R00299, EC 2.7.1.2). Catalysed by glucokinase: glk (EC042_2607).

[Compounds on the reference map, across all species]
D-Glucose; D-Glucose 6-phosphate; D-Glucose 1-phosphate; myo-Inositol; Streptomycin; dTDP-4-dehydro-beta-L-rhamnose; 2,4,6/3,5-Pentahydroxycyclohexanone; dTDP-glucose; Streptidine 6-phosphate; Streptomycin 6-phosphate; 1-Amino-1-deoxy-scyllo-inositol; Dihydrostreptomycin 6-phosphate; 1-Amino-1-deoxy-scyllo-inositol 4-phosphate; 1-Guanidino-1-deoxy-scyllo-inositol 4-phosphate; 1D-1-Guanidino-3-amino-1,3-dideoxy-scyllo-inositol; dTDP-L-rhamnose; dTDP-L-dihydrostreptose; 1D-myo-Inositol 3-phosphate; 1-Guanidino-1-deoxy-scyllo-inositol; 1D-1-Guanidino-1-deoxy-3-dehydro-scyllo-inositol; O-(1->4)-alpha-L-Dihydrostreptosyl-streptidine 6-phosphate; NDP-N-methyl-L-glucosamine; N1-Amidinostreptamine 6-phosphate; dTDP-4-oxo-6-deoxy-D-glucose

Name of this pathway: Streptomycin biosynthesis - Escherichia coli O44:H18 042 (EAEC)
KEGG pathway elo00521
Class: Metabolism > Biosynthesis of other secondary metabolites

Streptomycin is an aminocyclitol-aminoglycoside antibiotic produced by Streptomyces griseus. Streptomycin consists of aminocyclitol (streptidine), 6-deoxyhexose (streptose), and N-methyl-L-glucosamine moieties, which are formed by independent biosynthetic pathways. All of the moieties are derived from D-glucose. The streptidine moiety is synthesized via myo-inositol, which is then oxidized at C-1 and transaminated to give scyllo-inosamine. After phosphorylation, the compound is transamidinated by arginine. The same procedure is repeated at the C-3 position. The streptose moiety is made from D-glucose via a dTDP-glucose pathway. The exact biosynthetic route for the N-methyl-L-glucosamine moiety is unknown, though the biosynthetic gene cluster have been proposed.

[Related pathways]
Polyketide sugar unit biosynthesis
